Carnobacterium_maltaromaticum_S44_bc39__testmultiplegenomes.RAST.fbamodel (TheMEMOLab/SalmonMicrobialGenomeAtlas_SMGA): genome-scale metabolic model of Carnobacterium maltaromaticum
File Carnobacterium_maltaromaticum_S44_bc39__testmultiplegenomes.RAST.fbamodel.sbml in the GitHub repository TheMEMOLab/SalmonMicrobialGenomeAtlas_SMGA.

The model has 1098 reactions, 1134 metabolites and 1140 genes. Metabolites by compartment: cytosol_0 920, extracellular_0 214.
The model file names no subsystems; reactions are grouped by the subsystem or pathway that their identifiers have in BiGG, VMH, KEGG or MetaCyc, so a group may be only a fragment of its pathway.

Subsystems (reactions, genes):
- Reactions with no subsystem: 266, 310
- Transport: 121, 255
- Exchange and demand reactions: 109, 0
- Purine metabolism: 75, 72
- Pyrimidine metabolism: 63, 54
- Fatty acid biosynthesis: 37, 19
- Phenylalanine, tyrosine and tryptophan biosynthesis: 21, 31
- Glycine, serine and threonine metabolism: 19, 43
- Porphyrin and chlorophyll metabolism: 18, 6
- Lipopolysaccharide biosynthesis: 16, 2
- Glycolysis / Gluconeogenesis: 15, 60
- Cysteine and methionine metabolism: 15, 23
- Arginine and proline metabolism: 15, 36
- Ubiquinone and other terpenoid-quinone biosynthesis: 15, 13
- Alanine, aspartate and glutamate metabolism: 14, 33
- Pentose phosphate pathway: 13, 20
- Lysine biosynthesis: 13, 14
- Nicotinate and nicotinamide metabolism: 12, 18
- Terpenoid backbone biosynthesis: 12, 26
- Amino sugar and nucleotide sugar metabolism: 11, 21
- Pantothenate and CoA biosynthesis: 10, 10
- Valine, leucine and isoleucine biosynthesis: 10, 15
- One carbon pool by folate: 9, 10
- Citrate cycle (TCA cycle): 7, 11
- Methane metabolism: 7, 9
- Glycerophospholipid metabolism: 7, 17
- Galactose metabolism: 7, 28
- Streptomycin biosynthesis: 7, 12
- Peptidoglycan biosynthesis: 7, 6
- Vitamin B6 metabolism: 7, 11
- Propanoate metabolism: 6, 13
- Fatty acid elongation: 6, 1
- Pentose and glucuronate interconversions: 6, 11
- Inositol phosphate metabolism: 6, 9
- Starch and sucrose metabolism: 6, 16
- biotin biosynthesis I: 6, 6
- Pyruvate metabolism: 5, 7
- Glutathione metabolism: 5, 9
- Folate biosynthesis: 5, 5
- Butanoate metabolism: 4, 6
- Glyoxylate and dicarboxylate metabolism: 4, 3
- Fructose and mannose metabolism: 4, 13
- Valine, leucine and isoleucine degradation: 4, 2
- Glycerolipid metabolism: 3, 11
- Nitrogen metabolism: 3, 4
- D-Alanine metabolism: 3, 7
- D-Glutamine and D-glutamate metabolism: 3, 4
- glycerol-3-phosphate to cytochrome bo oxidase electron transfer: 2, 1
- Taurine and hypotaurine metabolism: 2, 4
- Phenylalanine metabolism: 2, 12
- Riboflavin metabolism: 2, 1
- Carbon fixation in photosynthetic organisms: 2, 4
- Lysine degradation: 2, 2
- superpathway of chorismate metabolism: 2, 6
- Lipoic acid metabolism: 2, 3
- Biotin metabolism: 2, 1
- Benzoate degradation: 2, 4
- long-chain fatty acid activation: 2, 1
- Lipid A-core biosynthesis (E. coli K-12): 2, 0
- (aminomethyl)phosphonate degradation: 1, 3
- Fatty Acid Degradation: 1, 1
- glycerol degradation I: 1, 2
- 1,3-propanediol biosynthesis (engineered): 1, 1
- Carbon fixation pathways in prokaryotes: 1, 1
- superoxide radicals degradation: 1, 1
- ATP biosynthesis: 1, 9
- superpathway of methylglyoxal degradation: 1, 2
- aerobic respiration I (cytochrome c): 1, 7
- sedoheptulose bisphosphate bypass: 1, 1
- pentose phosphate pathway (oxidative branch) I: 1, 1
- methanogenesis from H2 and CO2: 1, 2
- S-adenosyl-L-methionine cycle I: 1, 1
- Tyrosine metabolism: 1, 1
- Histidine metabolism: 1, 2
- poly(ribitol phosphate) wall teichoic acid biosynthesis I (B. subtilis): 1, 2
- L-lysine biosynthesis I: 1, 1
- Synthesis and degradation of ketone bodies: 1, 1
- Ascorbate and aldarate metabolism: 1, 1
- Butirosin and neomycin biosynthesis: 1, 2
- rubber biosynthesis: 1, 2
- glycerol degradation V: 1, 7
- formaldehyde oxidation II (glutathione-dependent): 1, 1
- heterolactic fermentation: 1, 3
- Thiamine metabolism: 1, 2
- acetoin degradation: 1, 3
- Tryptophan metabolism: 1, 0
- ophiobolin F biosynthesis: 1, 2
- Sulfur metabolism: 1, 2
- enterobacterial common antigen biosynthesis: 1, 2
- L-ascorbate degradation I (bacterial, anaerobic): 1, 4
- 9-decynoate biosynthesis: 1, 2
- pyruvate fermentation to ethanol II: 1, 1
- L-lysine degradation VII: 1, 0
- pyruvate fermentation to acetate and lactate I: 1, 9
- UDP-N-acetyl-beta-L-fucosamine biosynthesis: 1, 1
- iron reduction and absorption: 1, 0

Biomass reaction GramNegativeBiomass auto biomass: 0.211073 L-Threonine + 0.0841036 CTP + 0.00280616 Cl- + 0.0908319 UTP + 0.0210225 dATP + 0.0311453 phosphatidylethanolamine dioctadecanoyl + 0.00280616 Pyridoxal phosphate + 0.00280616 Spermidine + 0.200831 L-Aspartate + 0.0761465 L-Cysteine + 0.00280616 Heme + 0.00280616 S-Adenosyl-L-methionine + 0.0250106 Bactoprenyl diphosphate + 0.00280616 K+ + 0.00280616 2-Demethylmenaquinone 8 + 0.00280616 Zn2+ + 0.0250106 Peptidoglycan polymer (n subunits) + 40.1102 ATP + 0.00280616 Mn2+ + 0.200831 L-Asparagine + 0.246697 L-Arginine + 0.154519 L-Phenylalanine + 0.00280616 fe3 + 0.00280616 Menaquinone 8 + 0.00280616 NADP + 0.219088 L-Glutamine + 0.0311453 Stearoylcardiolipin (B. subtilis) + 0.127801 L-Methionine + 0.0792636 L-Histidine + 0.179456 L-Serine + 0.352233 L-Valine + 0.00280616 Ca2+ + 0.00280616 CoA + 0.0250106 core oligosaccharide lipid A + 0.0472019 L-Tryptophan + 0.00280616 TPP + 0.427934 L-Alanine + 0.00280616 Co2+ + 0.0311453 Phosphatidylglycerol dioctadecanoyl + 0.00280616 10-Formyltetrahydrofolate + 0.00280616 UDP-N-acetylglucosamine + 0.135407 GTP + 0.184355 L-Proline + 0.00280616 FMN + 0.00280616 Fe2+ + 0.00280616 Siroheme + 0.375389 L-Leucine + 0.241799 L-Isoleucine + 0.00280616 GSH + 0.00280616 FAD + 0.00280616 Cu2+ + RNA transcription + 0.00280616 5-Methyltetrahydrofolate + 0.00280616 BIOT + 0.00280616 Sulfate + 0.00280616 Mg + 0.00280616 Calomide + 0.00280616 Putrescine + 0.0210225 TTP + 0.011024 dGTP + 0.50987 Glycine + 0.00280616 NAD + 0.00280616 Riboflavin + 0.219088 L-Glutamate + DNA replication + 0.120677 L-Tyrosine + 35.5403 H2O + 0.00280616 ACP + Protein biosynthesis + 0.011024 dCTP + 0.00280616 Ubiquinone-8 + 0.285438 L-Lysine + 0.00280616 Tetrahydrofolate => 0.00280616 Dimethylbenzimidazole + 0.484611 PPi + 0.00280616 Cobinamide + 40 H+ + 0.00280616 apo-ACP + 0.0250106 Peptidoglycan polymer (n-1 subunits) + 39.9972 Phosphate + 40 ADP + Biomass